Transport, periplasmatic in Escherichia coli KTE63 (part 2 of 6)
Subsystem of AGORA2 Escherichia coli KTE63, a genome-scale metabolic model of Escherichia coli KTE63, version 2.01. It holds 1136 reactions.

reaction | equation | compartment | EC | gene rule | PMID
L-alanyl-L-aspartate transport via ABC system, periplasmatic | L-alanyl-L-aspartate [periplasm] + ATP [cytosol] + H2O [cytosol] -> ADP [cytosol] + L-alanyl-L-aspartate [cytosol] + H+ [cytosol] + phosphate [cytosol] | several | - | - | -
L-alanyl-L-glutamine diffusion extracellular to periplasm | L-alanyl-L-glutamine [extracellular space] <-> L-alanyl-L-glutamine [periplasm] | several | - | - | -
L-alanyl-L-glutamine transport via ABC system, periplasmatic | L-alanyl-L-glutamine [periplasm] + ATP [cytosol] + H2O [cytosol] -> ADP [cytosol] + L-alanyl-L-glutamine [cytosol] + H+ [cytosol] + phosphate [cytosol] | several | - | - | -
L-alanyl-L-glutamate diffusion extracellular to periplasm | L-alanyl-L-glutamate [extracellular space] <-> L-alanyl-L-glutamate [periplasm] | several | - | - | -
L-alanyl-L-glutamate transport via ABC system, periplasmatic | L-alanyl-L-glutamate [periplasm] + ATP [cytosol] + H2O [cytosol] -> ADP [cytosol] + L-alanyl-L-glutamate [cytosol] + H+ [cytosol] + phosphate [cytosol] | several | - | - | -
L-alanylglycine diffusion extracellular to periplasm | L-alanylglycine [extracellular space] <-> L-alanylglycine [periplasm] | several | - | - | -
L-alanylglycine transport via ABC system, periplasmatic | L-alanylglycine [periplasm] + ATP [cytosol] + H2O [cytosol] -> ADP [cytosol] + L-alanylglycine [cytosol] + H+ [cytosol] + phosphate [cytosol] | several | - | - | -
L-alanyl-L-histidine diffusion extracellular to periplasm | L-alanyl-L-histidine [extracellular space] <-> L-alanyl-L-histidine [periplasm] | several | - | - | -
L-alanyl-L-histidine transport via ABC system, periplasmatic | L-alanyl-L-histidine [periplasm] + ATP [cytosol] + H2O [cytosol] -> ADP [cytosol] + L-alanyl-L-histidine [cytosol] + H+ [cytosol] + phosphate [cytosol] | several | - | - | -
L-alanyl-L-leucine diffusion extracellular to periplasm | L-alanyl-L-leucine [extracellular space] <-> L-alanyl-L-leucine [periplasm] | several | - | - | -
L-alanyl-L-leucine transport via ABC system, periplasmatic | L-alanyl-L-leucine [periplasm] + ATP [cytosol] + H2O [cytosol] -> ADP [cytosol] + L-alanyl-L-leucine [cytosol] + H+ [cytosol] + phosphate [cytosol] | several | - | - | -
L-alanyl-L-threonine diffusion extracellular to periplasm | L-alanyl-L-threonine [extracellular space] <-> L-alanyl-L-threonine [periplasm] | several | - | - | -
L-alanyl-L-threonine transport via ABC system, periplasmatic | L-alanyl-L-threonine [periplasm] + ATP [cytosol] + H2O [cytosol] -> ADP [cytosol] + L-alanyl-L-threonine [cytosol] + H+ [cytosol] + phosphate [cytosol] | several | - | - | -
D-alanine diffusion extracellular to periplasm | D-alanine [extracellular space] <-> D-alanine [periplasm] | several | - | - | -
D-Alanine Transport via Proton Symport, periplasmatic | D-alanine [periplasm] + H+ [periplasm] <-> D-alanine [cytosol] + H+ [cytosol] | several | - | - | -
L-alanine diffusion extracellular to periplasm | L-alanine [extracellular space] <-> L-alanine [periplasm] | several | - | - | -
Transport of Alanine via Pat4, periplasmatic | L-alanine [periplasm] <-> L-alanine [cytosol] | several | - | - | -
L-alanine transport in via proton symport, periplasmatic | L-alanine [periplasm] + H+ [periplasm] -> L-alanine [cytosol] + H+ [cytosol] | several | - | - | -
Allantoin diffusion extracellular to periplasm | Allantoin [extracellular space] <-> Allantoin [periplasm] | several | - | - | -
Allatoin transport in via proton symport, periplasmatic | Allantoin [periplasm] + H+ [periplasm] <-> Allantoin [cytosol] + H+ [cytosol] | several | - | - | -
4-Hydroxyalprazolam Glucuronide diffusion extracellular to periplasm | 4-Hydroxyalprazolam Glucuronide [extracellular space] <-> 4-Hydroxyalprazolam Glucuronide [periplasm] | several | - | - | -
Glucuronate transport in via proton symport 4-Hydroxyalprazolam Glucuronide, periplasmatic | 4-Hydroxyalprazolam Glucuronide [periplasm] + H+ [periplasm] -> 4-Hydroxyalprazolam Glucuronide [cytosol] + H+ [cytosol] | several | - | - | -
beta-glucuronidase reaction product export 4-Hydroxyalprazolam, periplasmatic | 4-Hydroxyalprazolam [cytosol] -> 4-Hydroxyalprazolam [periplasm] | several | - | - | -
4-Hydroxyalprazolam diffusion extracellular to periplasm | 4-Hydroxyalprazolam [extracellular space] <-> 4-Hydroxyalprazolam [periplasm] | several | - | - | -
Alpha-Hydroxyalprazolam Glucuronide diffusion extracellular to periplasm | Alpha-Hydroxyalprazolam Glucuronide [extracellular space] <-> Alpha-Hydroxyalprazolam Glucuronide [periplasm] | several | - | - | -
Glucuronate transport in via proton symport Alpha-Hydroxyalprazolam Glucuronide, periplasmatic | Alpha-Hydroxyalprazolam Glucuronide [periplasm] + H+ [periplasm] -> Alpha-Hydroxyalprazolam Glucuronide [cytosol] + H+ [cytosol] | several | - | - | -
beta-glucuronidase reaction product export Alpha-Hydroxyalprazolam, periplasmatic | Alpha-Hydroxyalprazolam [cytosol] -> Alpha-Hydroxyalprazolam [periplasm] | several | - | - | -
Alpha-Hydroxyalprazolam diffusion extracellular to periplasm | Alpha-Hydroxyalprazolam [extracellular space] <-> Alpha-Hydroxyalprazolam [periplasm] | several | - | - | -
Desmethylalfentanil Glucuronide (AM14 Glucuronide) diffusion extracellular to periplasm | Desmethylalfentanil Glucuronide (AM14 Glucuronide) [extracellular space] <-> Desmethylalfentanil Glucuronide (AM14 Glucuronide) [periplasm] | several | - | - | -
Glucuronate transport in via proton symport Desmethylalfentanil Glucuronide (AM14 Glucuronide), periplasmatic | Desmethylalfentanil Glucuronide (AM14 Glucuronide) [periplasm] + H+ [periplasm] -> Desmethylalfentanil Glucuronide (AM14 Glucuronide) [cytosol] + H+ [cytosol] | several | - | - | -
beta-glucuronidase reaction product export Desmethylalfentanil (AM14), periplasmatic | Desmethylalfentanil (AM14) [cytosol] -> Desmethylalfentanil (AM14) [periplasm] | several | - | - | -
Desmethylalfentanil (AM14) diffusion extracellular to periplasm | Desmethylalfentanil (AM14) [extracellular space] <-> Desmethylalfentanil (AM14) [periplasm] | several | - | - | -
beta-glucuronidase reaction product export AM1c (cyclosporine), periplasmatic | AM1c (cyclosporine) [cytosol] -> AM1c (cyclosporine) [periplasm] | several | - | - | -
AM1c (cyclosporine) diffusion extracellular to periplasm | AM1c (cyclosporine) [extracellular space] <-> AM1c (cyclosporine) [periplasm] | several | - | - | -
AM1c-glucuronide (cyclosporine) diffusion extracellular to periplasm | AM1c-glucuronide (cyclosporine) [extracellular space] <-> AM1c-glucuronide (cyclosporine) [periplasm] | several | - | - | -
Glucuronate transport in via proton symport AM1c-glucuronide (cyclosporine), periplasmatic | AM1c-glucuronide (cyclosporine) [periplasm] + H+ [periplasm] -> AM1c-glucuronide (cyclosporine) [cytosol] + H+ [cytosol] | several | - | - | -
N-(4-Hydroxyphenyl)Propanamide Glucuronide (AM5 Glucuronide) diffusion extracellular to periplasm | N-(4-Hydroxyphenyl)Propanamide Glucuronide (AM5 Glucuronide) [extracellular space] <-> N-(4-Hydroxyphenyl)Propanamide Glucuronide (AM5 Glucuronide) [periplasm] | several | - | - | -
Glucuronate transport in via proton symport N-(4-Hydroxyphenyl)Propanamide Glucuronide (AM5 Glucuronide), periplasmatic | N-(4-Hydroxyphenyl)Propanamide Glucuronide (AM5 Glucuronide) [periplasm] + H+ [periplasm] -> N-(4-Hydroxyphenyl)Propanamide Glucuronide (AM5 Glucuronide) [cytosol] + H+ [cytosol] | several | - | - | -
beta-glucuronidase reaction product export N-(4-Hydroxyphenyl)Propanamide (AM5), periplasmatic | N-(4-Hydroxyphenyl)Propanamide (AM5) [cytosol] -> N-(4-Hydroxyphenyl)Propanamide (AM5) [periplasm] | several | - | - | -
N-(4-Hydroxyphenyl)Propanamide (AM5) diffusion extracellular to periplasm | N-(4-Hydroxyphenyl)Propanamide (AM5) [extracellular space] <-> N-(4-Hydroxyphenyl)Propanamide (AM5) [periplasm] | several | - | - | -
Desmethylnoralfentanil Glucuronide (AM6 Glucuronide) diffusion extracellular to periplasm | Desmethylnoralfentanil Glucuronide (AM6 Glucuronide) [extracellular space] <-> Desmethylnoralfentanil Glucuronide (AM6 Glucuronide) [periplasm] | several | - | - | -
Glucuronate transport in via proton symport Desmethylnoralfentanil Glucuronide (AM6 Glucuronide), periplasmatic | Desmethylnoralfentanil Glucuronide (AM6 Glucuronide) [periplasm] + H+ [periplasm] -> Desmethylnoralfentanil Glucuronide (AM6 Glucuronide) [cytosol] + H+ [cytosol] | several | - | - | -
beta-glucuronidase reaction product export Desmethylnoralfentanil (AM6), periplasmatic | Desmethylnoralfentanil (AM6) [cytosol] -> Desmethylnoralfentanil (AM6) [periplasm] | several | - | - | -
Desmethylnoralfentanil (AM6) diffusion extracellular to periplasm | Desmethylnoralfentanil (AM6) [extracellular space] <-> Desmethylnoralfentanil (AM6) [periplasm] | several | - | - | -
Carboxylamiodarone Glucuronide (M19) diffusion extracellular to periplasm | Carboxylamiodarone Glucuronide (M19) [extracellular space] <-> Carboxylamiodarone Glucuronide (M19) [periplasm] | several | - | - | -
Glucuronate transport in via proton symport Carboxylamiodarone Glucuronide (M19), periplasmatic | Carboxylamiodarone Glucuronide (M19) [periplasm] + H+ [periplasm] -> Carboxylamiodarone Glucuronide (M19) [cytosol] + H+ [cytosol] | several | - | - | -
beta-glucuronidase reaction product export Carboxylamiodarone (M12), periplasmatic | Carboxylamiodarone (M12) [cytosol] -> Carboxylamiodarone (M12) [periplasm] | several | - | - | -
Carboxylamiodarone (M12) diffusion extracellular to periplasm | Carboxylamiodarone (M12) [extracellular space] <-> Carboxylamiodarone (M12) [periplasm] | several | - | - | -
Amiodarone Glucuronide (M16) diffusion extracellular to periplasm | Amiodarone Glucuronide (M16) [extracellular space] <-> Amiodarone Glucuronide (M16) [periplasm] | several | - | - | -
Glucuronate transport in via proton symport Amiodarone Glucuronide (M16), periplasmatic | Amiodarone Glucuronide (M16) [periplasm] + H+ [periplasm] -> Amiodarone Glucuronide (M16) [cytosol] + H+ [cytosol] | several | - | - | -
beta-glucuronidase reaction product export Amiodarone, periplasmatic | Amiodarone [cytosol] -> Amiodarone [periplasm] | several | - | - | -
Amiodarone diffusion extracellular to periplasm | Amiodarone [extracellular space] <-> Amiodarone [periplasm] | several | - | - | -
Amantadine M6 Glucuronide diffusion extracellular to periplasm | Amantadine M6 Glucuronide [extracellular space] <-> Amantadine M6 Glucuronide [periplasm] | several | - | - | -
Glucuronate transport in via proton symport Amantadine M6 Glucuronide, periplasmatic | Amantadine M6 Glucuronide [periplasm] + H+ [periplasm] -> Amantadine M6 Glucuronide [cytosol] + H+ [cytosol] | several | - | - | -
beta-glucuronidase reaction product export Oxidation Product Of M3 M6, periplasmatic | Oxidation Product Of M3 M6 [cytosol] -> Oxidation Product Of M3 M6 [periplasm] | several | - | - | -
Oxidation Product Of M3 M6 diffusion extracellular to periplasm | Oxidation Product Of M3 M6 [extracellular space] <-> Oxidation Product Of M3 M6 [periplasm] | several | - | - | -
4-Aminobenzoylglycine Glucuronide diffusion extracellular to periplasm | 4-Aminobenzoylglycine Glucuronide [extracellular space] <-> 4-Aminobenzoylglycine Glucuronide [periplasm] | several | - | - | -
Glucuronate transport in via proton symport 4-Aminobenzoylglycine Glucuronide, periplasmatic | 4-Aminobenzoylglycine Glucuronide [periplasm] + H+ [periplasm] -> 4-Aminobenzoylglycine Glucuronide [cytosol] + H+ [cytosol] | several | - | - | -
beta-glucuronidase reaction product export 4-Aminobenzoylglycine, periplasmatic | 4-Aminobenzoylglycine [cytosol] -> 4-Aminobenzoylglycine [periplasm] | several | - | - | -
4-Aminobenzoylglycine diffusion extracellular to periplasm | 4-Aminobenzoylglycine [extracellular space] <-> 4-Aminobenzoylglycine [periplasm] | several | - | - | -
L-arabinose diffusion extracellular to periplasm | L-arabinose [extracellular space] <-> L-arabinose [periplasm] | several | - | - | -
L-arabinose transport via ABC system, periplasmatic | L-arabinose [periplasm] + ATP [cytosol] + H2O [cytosol] -> ADP [cytosol] + L-arabinose [cytosol] + H+ [cytosol] + phosphate [cytosol] | several | 3.6.3.17 | - | -
Arbutin diffusion extracellular to periplasm | Arbutin [extracellular space] <-> Arbutin [periplasm] | several | - | - | -
arbutin transport via PEP:Pyr PTS, periplasmatic | Arbutin [periplasm] + Phosphoenolpyruvate [cytosol] -> Arbutin 6-phosphate [cytosol] + Pyruvate [cytosol] | several | - | - | -
L-arginine diffusion extracellular to periplasm | L-arginine [extracellular space] <-> L-arginine [periplasm] | several | - | - | -
Y+Lat2 Utilized Transport, periplasmatic | L-arginine [periplasm] + Ornithine [cytosol] <-> L-arginine [cytosol] + Ornithine [periplasm] | several | - | - | -
Ornithine diffusion extracellular to periplasm | Ornithine [extracellular space] <-> Ornithine [periplasm] | several | - | - | -
putrescine/ornithine antiporter, periplasmatic | Ornithine [cytosol] + Putrescine [periplasm] <-> Ornithine [periplasm] + Putrescine [cytosol] | several | - | - | -
putrescine excretion (cytosol to extracellular), periplasmatic | Putrescine [cytosol] -> Putrescine [periplasm] | several | - | - | -
Putrescine-ABC transport, periplasmatic | ATP [cytosol] + H2O [cytosol] + Putrescine [periplasm] -> ADP [cytosol] + H+ [cytosol] + phosphate [cytosol] + Putrescine [cytosol] | several | 3.6.3.31 | - | -
putrescine transport in via proton symport, periplasmatic | H+ [periplasm] + Putrescine [periplasm] -> H+ [cytosol] + Putrescine [cytosol] | several | - | - | -
Putrescine diffusion extracellular to periplasm | Putrescine [extracellular space] <-> Putrescine [periplasm] | several | - | - | -
L-asparagine diffusion extracellular to periplasm | L-asparagine [extracellular space] <-> L-asparagine [periplasm] | several | - | - | -
L-asparagine reversible transport via proton symport, periplasmatic | L-asparagine [periplasm] + H+ [periplasm] <-> L-asparagine [cytosol] + H+ [cytosol] | several | - | - | -
L-aspartate diffusion extracellular to periplasm | L-aspartate [extracellular space] <-> L-aspartate [periplasm] | several | - | - | -
L-aspartate transport via ABC system, periplasmatic | L-aspartate [periplasm] + ATP [cytosol] + H2O [cytosol] -> ADP [cytosol] + L-aspartate [cytosol] + H+ [cytosol] + phosphate [cytosol] | several | 3.6.3.21 | - | -
Aspartate transport via proton symport (2 H) irreversible, periplasmatic | L-aspartate [periplasm] + 2 H+ [periplasm] -> L-aspartate [cytosol] + 2 H+ [cytosol] | several | - | - | -
L-asparate transport via proton symport (3 H), periplasmatic | L-aspartate [periplasm] + 3 H+ [periplasm] -> L-aspartate [cytosol] + 3 H+ [cytosol] | several | - | - | -
beta-glucuronidase reaction product export atorvastatin-acid, periplasmatic | atorvastatin-acid [cytosol] -> atorvastatin-acid [periplasm] | several | - | - | -
atorvastatin-acid diffusion extracellular to periplasm | atorvastatin-acid [extracellular space] <-> atorvastatin-acid [periplasm] | several | - | - | -
atorvastatin-acyl-glucuronide / G2 diffusion extracellular to periplasm | atorvastatin-acyl-glucuronide / G2 [extracellular space] <-> atorvastatin-acyl-glucuronide / G2 [periplasm] | several | - | - | -
Glucuronate transport in via proton symport atorvastatin-acyl-glucuronide / G2, periplasmatic | atorvastatin-acyl-glucuronide / G2 [periplasm] + H+ [periplasm] -> atorvastatin-acyl-glucuronide / G2 [cytosol] + H+ [cytosol] | several | - | - | -
atorvastatin-ether-glucuronide -G1 diffusion extracellular to periplasm | atorvastatin-ether-glucuronide -G1 [extracellular space] <-> atorvastatin-ether-glucuronide -G1 [periplasm] | several | - | - | -
Glucuronate transport in via proton symport atorvastatin-ether-glucuronide -G1, periplasmatic | atorvastatin-ether-glucuronide -G1 [periplasm] + H+ [periplasm] -> atorvastatin-ether-glucuronide -G1 [cytosol] + H+ [cytosol] | several | - | - | -
atorvastatin-lactone-ether-glucuronide / G3 diffusion extracellular to periplasm | atorvastatin-lactone-ether-glucuronide / G3 [extracellular space] <-> atorvastatin-lactone-ether-glucuronide / G3 [periplasm] | several | - | - | -
Glucuronate transport in via proton symport atorvastatin-lactone-ether-glucuronide / G3, periplasmatic | atorvastatin-lactone-ether-glucuronide / G3 [periplasm] + H+ [periplasm] -> atorvastatin-lactone-ether-glucuronide / G3 [cytosol] + H+ [cytosol] | several | - | - | -
beta-glucuronidase reaction product export atorvastatin-lactone, periplasmatic | atorvastatin-lactone [cytosol] -> atorvastatin-lactone [periplasm] | several | - | - | -
atorvastatin-lactone diffusion extracellular to periplasm | atorvastatin-lactone [extracellular space] <-> atorvastatin-lactone [periplasm] | several | - | - | -
Bis-(P-Hydroxy-Phenyl)-Pyridyl-2-Methane Glucuronide diffusion extracellular to periplasm | Bis-(P-Hydroxy-Phenyl)-Pyridyl-2-Methane Glucuronide [extracellular space] <-> Bis-(P-Hydroxy-Phenyl)-Pyridyl-2-Methane Glucuronide [periplasm] | several | - | - | -
Glucuronate transport in via proton symport Bis-(P-Hydroxy-Phenyl)-Pyridyl-2-Methane Glucuronide, periplasmatic | Bis-(P-Hydroxy-Phenyl)-Pyridyl-2-Methane Glucuronide [periplasm] + H+ [periplasm] -> Bis-(P-Hydroxy-Phenyl)-Pyridyl-2-Methane Glucuronide [cytosol] + H+ [cytosol] | several | - | - | -
beta-glucuronidase reaction product export (Bis-(P-Hydroxyphenyl)-Pyridyl-2-Methane, periplasmatic | (Bis-(P-Hydroxyphenyl)-Pyridyl-2-Methane [cytosol] -> (Bis-(P-Hydroxyphenyl)-Pyridyl-2-Methane [periplasm] | several | - | - | -
(Bis-(P-Hydroxyphenyl)-Pyridyl-2-Methane diffusion extracellular to periplasm | (Bis-(P-Hydroxyphenyl)-Pyridyl-2-Methane [extracellular space] <-> (Bis-(P-Hydroxyphenyl)-Pyridyl-2-Methane [periplasm] | several | - | - | -
beta-glucuronidase reaction product export BILR 355, periplasmatic | BILR 355 [cytosol] -> BILR 355 [periplasm] | several | - | - | -
BILR 355 diffusion extracellular to periplasm | BILR 355 [extracellular space] <-> BILR 355 [periplasm] | several | - | - | -
BILR M10 diffusion extracellular to periplasm | BILR M10 [extracellular space] <-> BILR M10 [periplasm] | several | - | - | -
Glucuronate transport in via proton symport BILR M10, periplasmatic | BILR M10 [periplasm] + H+ [periplasm] -> BILR M10 [cytosol] + H+ [cytosol] | several | - | - | -
BILR M12 diffusion extracellular to periplasm | BILR M12 [extracellular space] <-> BILR M12 [periplasm] | several | - | - | -
Glucuronate transport in via proton symport BILR M12, periplasmatic | BILR M12 [periplasm] + H+ [periplasm] -> BILR M12 [cytosol] + H+ [cytosol] | several | - | - | -
beta-glucuronidase reaction product export BILR M14, periplasmatic | BILR M14 [cytosol] -> BILR M14 [periplasm] | several | - | - | -
BILR M14 diffusion extracellular to periplasm | BILR M14 [extracellular space] <-> BILR M14 [periplasm] | several | - | - | -
BILR M15 diffusion extracellular to periplasm | BILR M15 [extracellular space] <-> BILR M15 [periplasm] | several | - | - | -
Glucuronate transport in via proton symport BILR M15, periplasmatic | BILR M15 [periplasm] + H+ [periplasm] -> BILR M15 [cytosol] + H+ [cytosol] | several | - | - | -
BILR M16 diffusion extracellular to periplasm | BILR M16 [extracellular space] <-> BILR M16 [periplasm] | several | - | - | -
Glucuronate transport in via proton symport BILR M16, periplasmatic | BILR M16 [periplasm] + H+ [periplasm] -> BILR M16 [cytosol] + H+ [cytosol] | several | - | - | -
beta-glucuronidase reaction product export BILR M7, periplasmatic | BILR M7 [cytosol] -> BILR M7 [periplasm] | several | - | - | -
BILR M7 diffusion extracellular to periplasm | BILR M7 [extracellular space] <-> BILR M7 [periplasm] | several | - | - | -
Bosentan Glucuronide diffusion extracellular to periplasm | Bosentan Glucuronide [extracellular space] <-> Bosentan Glucuronide [periplasm] | several | - | - | -
Glucuronate transport in via proton symport Bosentan Glucuronide, periplasmatic | Bosentan Glucuronide [periplasm] + H+ [periplasm] -> Bosentan Glucuronide [cytosol] + H+ [cytosol] | several | - | - | -
beta-glucuronidase reaction product export Bosentan, periplasmatic | Bosentan [cytosol] -> Bosentan [periplasm] | several | - | - | -
Bosentan diffusion extracellular to periplasm | Bosentan [extracellular space] <-> Bosentan [periplasm] | several | - | - | -
Biotin diffusion extracellular to periplasm | Biotin [extracellular space] <-> Biotin [periplasm] | several | - | - | -
Biotin uptake via permease (reversible), periplasmatic | Biotin [periplasm] <-> Biotin [cytosol] | several | - | - | -
butanesulfonate diffusion extracellular to periplasm | butanesulfonate [extracellular space] <-> butanesulfonate [periplasm] | several | - | - | -
butanesulfonate transport via ABC system, periplasmatic | ATP [cytosol] + butanesulfonate [periplasm] + H2O [cytosol] -> ADP [cytosol] + butanesulfonate [cytosol] + H+ [cytosol] + phosphate [cytosol] | several | - | - | -
butyrate diffusion extracellular to periplasm | Butyrate [extracellular space] <-> Butyrate [periplasm] | several | - | - | -
Butyrate Transport via Proton Symport, Reversible, periplasmatic | Butyrate [periplasm] + H+ [periplasm] <-> Butyrate [cytosol] + H+ [cytosol] | several | - | - | -
Benzamide transport via proton symport, periplasm | Benzamide [periplasm] + H+ [periplasm] <-> Benzamide [cytosol] + H+ [cytosol] | several | - | - | -
Benzoic Acid Glucuronide diffusion extracellular to periplasm | Benzoic Acid Glucuronide [extracellular space] <-> Benzoic Acid Glucuronide [periplasm] | several | - | - | -
Glucuronate transport in via proton symport Benzoic Acid Glucuronide, periplasmatic | Benzoic Acid Glucuronide [periplasm] + H+ [periplasm] -> Benzoic Acid Glucuronide [cytosol] + H+ [cytosol] | several | - | - | -
beta-glucuronidase reaction product export Benzoate, periplasmatic | benzoate [cytosol] -> benzoate [periplasm] | several | - | - | -
benzoate diffusion extracellular to periplasm | benzoate [extracellular space] <-> benzoate [periplasm] | several | - | - | -
chenodeoxycholate diffusion extracellular to periplasm | chenodeoxycholate [extracellular space] <-> chenodeoxycholate [periplasm] | several | - | - | -
Bile acid transport, chenodeoxycholate, periplasmatic | chenodeoxycholate [periplasm] + H+ [periplasm] <-> chenodeoxycholate [cytosol] + H+ [cytosol] | several | - | - | -
calcium(2+) diffusion extracellular to periplasm | calcium(2+) [extracellular space] <-> calcium(2+) [periplasm] | several | 3.6.3.8 | - | -
Calcium transport via proton antiport, irreversible, periplasmatic | calcium(2+) [periplasm] + H+ [cytosol] -> calcium(2+) [cytosol] + H+ [periplasm] | several | - | - | -
S-carboxy ibuprofen glucuronide diffusion extracellular to periplasm | S-carboxy ibuprofen glucuronide [extracellular space] <-> S-carboxy ibuprofen glucuronide [periplasm] | several | - | - | -
Glucuronate transport in via proton symport (in),S-carboxy ibuprofen glucuronide, periplasmatic | S-carboxy ibuprofen glucuronide [periplasm] + H+ [periplasm] -> S-carboxy ibuprofen glucuronide [cytosol] + H+ [cytosol] | several | - | - | -
beta-glucuronidase reaction product export,S-carboxy ibuprofen, periplasmatic | S-carboxy ibuprofen [cytosol] -> S-carboxy ibuprofen [periplasm] | several | - | - | -
S-carboxy ibuprofen diffusion extracellular to periplasm | S-carboxy ibuprofen [extracellular space] <-> S-carboxy ibuprofen [periplasm] | several | - | - | -
Cob(I)alamin diffusion extracellular to periplasm | Cob(I)alamin [extracellular space] <-> Cob(I)alamin [periplasm] | several | - | - | -
Cob(1)alamin transport via ABC system, periplasmatic | ATP [cytosol] + Cob(I)alamin [periplasm] + H2O [cytosol] -> ADP [cytosol] + Cob(I)alamin [cytosol] + H+ [cytosol] + phosphate [cytosol] | several | 3.6.3.33 | - | -
Cobalamin secretion, periplasmatic | Cob(I)alamin [cytosol] -> Cob(I)alamin [periplasm] | several | - | - | -
Cob(II)alamin diffusion extracellular to periplasm | Cob(II)alamin [extracellular space] <-> Cob(II)alamin [periplasm] | several | - | - | -
Cob(II)alamin transport via ABC system, periplasmatic | ATP [cytosol] + Cob(II)alamin [periplasm] + H2O [cytosol] -> ADP [cytosol] + Cob(II)alamin [cytosol] + H+ [cytosol] + phosphate [cytosol] | several | - | - | -
Carbamazepine Glucuronide diffusion extracellular to periplasm | Carbamazepine Glucuronide [extracellular space] <-> Carbamazepine Glucuronide [periplasm] | several | - | - | -
Glucuronate transport in via proton symport Carbamazepine Glucuronide, periplasmatic | Carbamazepine Glucuronide [periplasm] + H+ [periplasm] -> Carbamazepine Glucuronide [cytosol] + H+ [cytosol] | several | - | - | -
beta-glucuronidase reaction product export Carbamazepine, periplasmatic | Carbamazepine [cytosol] -> Carbamazepine [periplasm] | several | - | - | -
Carbamazepine diffusion extracellular to periplasm | Carbamazepine [extracellular space] <-> Carbamazepine [periplasm] | several | - | - | -
cadmium transport out via ABC system, periplasmatic | ATP [cytosol] + Cadmium [cytosol] + H2O [cytosol] -> ADP [cytosol] + Cadmium [periplasm] + H+ [cytosol] + phosphate [cytosol] | several | - | - | -
Cadmium diffusion extracellular to periplasm | Cadmium [extracellular space] <-> Cadmium [periplasm] | several | - | - | -
CD6168 Glucuronide diffusion extracellular to periplasm | CD6168 Glucuronide [extracellular space] <-> CD6168 Glucuronide [periplasm] | several | - | - | -
Glucuronate transport in via proton symport CD6168 Glucuronide, periplasmatic | CD6168 Glucuronide [periplasm] + H+ [periplasm] -> CD6168 Glucuronide [cytosol] + H+ [cytosol] | several | - | - | -
beta-glucuronidase reaction product export CD6168, periplasmatic | CD6168 [cytosol] -> CD6168 [periplasm] | several | - | - | -
CD6168 diffusion extracellular to periplasm | CD6168 [extracellular space] <-> CD6168 [periplasm] | several | - | - | -
cellobiose diffusion extracellular to periplasm | cellobiose [extracellular space] <-> cellobiose [periplasm] | several | - | - | -
cellobiose transport via PEPPyr PTS, periplasmatic | cellobiose [periplasm] + Phosphoenolpyruvate [cytosol] -> 6-Phospho-beta-D-glucosyl-(1,4)-D-glucose [cytosol] + Pyruvate [cytosol] | several | - | - | -
L-cysteinylglycine diffusion extracellular to periplasm | L-cysteinylglycine [extracellular space] <-> L-cysteinylglycine [periplasm] | several | - | - | -
L-cysteinylglycine transport via ABC system, periplasmatic | ATP [cytosol] + L-cysteinylglycine [periplasm] + H2O [cytosol] -> ADP [cytosol] + L-cysteinylglycine [cytosol] + H+ [cytosol] + phosphate [cytosol] | several | - | - | -
Chloramphenicol 3-Glucuronide diffusion extracellular to periplasm | Chloramphenicol 3-Glucuronide [extracellular space] <-> Chloramphenicol 3-Glucuronide [periplasm] | several | - | - | -
Glucuronate transport in via proton symport Chloramphenicol 3-Glucuronide, periplasmatic | Chloramphenicol 3-Glucuronide [periplasm] + H+ [periplasm] -> Chloramphenicol 3-Glucuronide [cytosol] + H+ [cytosol] | several | - | - | -
beta-glucuronidase reaction product export Chloramphenicol, periplasmatic | Chloramphenicol [cytosol] -> Chloramphenicol [periplasm] | several | - | - | -
Chloramphenicol diffusion extracellular to periplasm | Chloramphenicol [extracellular space] <-> Chloramphenicol [periplasm] | several | - | - | -
Cholate diffusion extracellular to periplasm | Cholate [extracellular space] <-> Cholate [periplasm] | several | - | - | -
Bile acid transport, cholate, periplasmatic | Cholate [periplasm] + H+ [periplasm] <-> Cholate [cytosol] + H+ [cytosol] | several | - | - | -
Choline diffusion extracellular to periplasm | Choline [extracellular space] <-> Choline [periplasm] | several | - | - | -
choline transport via proton symport, reversible, periplasmatic | Choline [periplasm] + H+ [periplasm] <-> Choline [cytosol] + H+ [cytosol] | several | - | - | -
Citrate diffusion extracellular to periplasm | Citrate [extracellular space] <-> Citrate [periplasm] | several | - | - | -
Citrate transport via succinate antiport, periplasmatic | Citrate [periplasm] + Succinate [cytosol] <-> Citrate [cytosol] + Succinate [periplasm] | several | - | - | -
succinate transport via proton symport (2 H), periplasmatic | 2 H+ [periplasm] + Succinate [periplasm] -> 2 H+ [cytosol] + Succinate [cytosol] | several | - | - | -
Succinate transport via diffusion, periplasmatic | Succinate [cytosol] <-> Succinate [periplasm] | several | - | - | -
Succintate transport via proton symport (3 H), periplasmatic | 3 H+ [periplasm] + Succinate [periplasm] -> 3 H+ [cytosol] + Succinate [cytosol] | several | - | - | -
Succinate diffusion extracellular to periplasm | Succinate [extracellular space] <-> Succinate [periplasm] | several | - | - | -
iron (III) dicitrate transport via ABC system, periplasmatic | ATP [cytosol] + 2 Citrate [periplasm] + Fe3+ [periplasm] + H2O [cytosol] -> ADP [cytosol] + 2 Citrate [cytosol] + Fe3+ [cytosol] + H+ [cytosol] + phosphate [cytosol] | several | - | - | -
Carboxycelecoxib Glucuronide diffusion extracellular to periplasm | Carboxycelecoxib Glucuronide [extracellular space] <-> Carboxycelecoxib Glucuronide [periplasm] | several | - | - | -
Glucuronate transport in via proton symport Carboxycelecoxib Glucuronide, periplasmatic | Carboxycelecoxib Glucuronide [periplasm] + H+ [periplasm] -> Carboxycelecoxib Glucuronide [cytosol] + H+ [cytosol] | several | - | - | -
beta-glucuronidase reaction product export Carboxycelecoxib, periplasmatic | Carboxycelecoxib [cytosol] -> Carboxycelecoxib [periplasm] | several | - | - | -
Carboxycelecoxib diffusion extracellular to periplasm | Carboxycelecoxib [extracellular space] <-> Carboxycelecoxib [periplasm] | several | - | - | -
Celecoxib Glucuronide diffusion extracellular to periplasm | Celecoxib Glucuronide [extracellular space] <-> Celecoxib Glucuronide [periplasm] | several | - | - | -
Glucuronate transport in via proton symport Celecoxib Glucuronide, periplasmatic | Celecoxib Glucuronide [periplasm] + H+ [periplasm] -> Celecoxib Glucuronide [cytosol] + H+ [cytosol] | several | - | - | -
beta-glucuronidase reaction product export Celecoxib, periplasmatic | Celecoxib [cytosol] -> Celecoxib [periplasm] | several | - | - | -
Celecoxib diffusion extracellular to periplasm | Celecoxib [extracellular space] <-> Celecoxib [periplasm] | several | - | - | -
beta-glucuronidase reaction product export Clopidogrel Carboxylic Acid, periplasmatic | Clopidogrel Carboxylic Acid [cytosol] -> Clopidogrel Carboxylic Acid [periplasm] | several | - | - | -
Clopidogrel Carboxylic Acid diffusion extracellular to periplasm | Clopidogrel Carboxylic Acid [extracellular space] <-> Clopidogrel Carboxylic Acid [periplasm] | several | - | - | -
Clopidogrel Acyl-Beta-D-Glucuronide diffusion extracellular to periplasm | Clopidogrel Acyl-Beta-D-Glucuronide [extracellular space] <-> Clopidogrel Acyl-Beta-D-Glucuronide [periplasm] | several | - | - | -
Glucuronate transport in via proton symport Clopidogrel Acyl-Beta-D-Glucuronide, periplasmatic | Clopidogrel Acyl-Beta-D-Glucuronide [periplasm] + H+ [periplasm] -> Clopidogrel Acyl-Beta-D-Glucuronide [cytosol] + H+ [cytosol] | several | - | - | -
Chloride diffusion extracellular to periplasm | Chloride [extracellular space] <-> Chloride [periplasm] | several | - | - | -
Major Facilitator(MFS) TCDB:2.A.1.14.6, periplasmatic | Chloride [periplasm] <-> Chloride [cytosol] | several | - | - | -
carbon dioxide diffusion extracellular to periplasm | CO2 [extracellular space] <-> CO2 [periplasm] | several | - | - | -
CO2 Transporter via Diffusion, periplasmatic | CO2 [periplasm] <-> CO2 [cytosol] | several | - | - | -
Co2+ diffusion extracellular to periplasm | Co2+ [extracellular space] <-> Co2+ [periplasm] | several | - | - | -
cobalt transport in/out via permease (no H+), periplasmatic | Co2+ [cytosol] <-> Co2+ [periplasm] | several | - | - | -
L-Carnitine diffusion extracellular to periplasm | L-Carnitine [extracellular space] <-> L-Carnitine [periplasm] | several | - | - | -
Carnitine/butyrobetaine antiporter, periplasmatic | L-Carnitine [periplasm] + gamma-butyrobetaine [cytosol] <-> L-Carnitine [cytosol] + gamma-butyrobetaine [periplasm] | several | - | - | -
gamma-butyrobetaine diffusion extracellular to periplasm | gamma-butyrobetaine [extracellular space] <-> gamma-butyrobetaine [periplasm] | several | - | - | -
beta-glucuronidase reaction product export cerivastatin-M1, periplasmatic | cerivastatin-M1 [cytosol] -> cerivastatin-M1 [periplasm] | several | - | - | -
cerivastatin-M1 diffusion extracellular to periplasm | cerivastatin-M1 [extracellular space] <-> cerivastatin-M1 [periplasm] | several | - | - | -
beta-glucuronidase reaction product export cerivastatin-M23, periplasmatic | cerivastatin-M23 [cytosol] -> cerivastatin-M23 [periplasm] | several | - | - | -
cerivastatin-M23 diffusion extracellular to periplasm | cerivastatin-M23 [extracellular space] <-> cerivastatin-M23 [periplasm] | several | - | - | -
cytosine diffusion extracellular to periplasm | cytosine [extracellular space] <-> cytosine [periplasm] | several | - | - | -
cytosine transport in via proton symport, periplasmatic | cytosine [periplasm] + H+ [periplasm] -> cytosine [cytosol] + H+ [cytosol] | several | - | - | -
crotonobetaine diffusion extracellular to periplasm | crotonobetaine [extracellular space] <-> crotonobetaine [periplasm] | several | - | - | -
Crotonobetaine transport, periplasmatic | crotonobetaine [cytosol] -> crotonobetaine [periplasm] | several | - | - | -
Cu2+ diffusion extracellular to periplasm | Cu2+ [extracellular space] <-> Cu2+ [periplasm] | several | - | - | -
Copper transport via ABC system, periplasmatic | ATP [cytosol] + Cu2+ [periplasm] + H2O [cytosol] -> ADP [cytosol] + Cu2+ [cytosol] + H+ [cytosol] + phosphate [cytosol] | several | - | - | -
Copper export via ATPase, periplasmatic | ATP [cytosol] + Cu2+ [cytosol] + H2O [cytosol] -> ADP [cytosol] + Cu2+ [periplasm] + H+ [cytosol] + phosphate [cytosol] | several | - | - | -